One subsystem of iCN718 strain model 696749.3, a genome-scale metabolic model of Acinetobacter baumannii strain 696749.3: 11 reactions and 27 genes.

1. Phenylalanine transaminase, EC 2.6.1.1, 2.6.1.5, 2.6.1.57
   2-Oxoglutarate + L-Phenylalanine <=> L-Glutamate + Phenylpyruvate  (cytosol)
   Genes: ABAYE0951 or ABAYE3130 or ABAYE3795

2. Phenylpyruvate:oxygen oxidoreductase (hydroxylating,decarboxylating), EC 1.13.11.27
   O2 + Phenylpyruvate => 2-Hydroxyphenylacetate + CO2  (cytosol)
   Genes: ABAYE0064

3. FLAVO3
   2-Hydroxyphenylacetate <=> 3-4-Dihydroxyphenylacetate  (cytosol)
   Genes: ABAYE0129 or ABAYE0435 or ABAYE2606 or ABAYE2614

4. N-Benzoylglycine amidohydrolase, EC 3.5.1.32
   N-Benzoylglycine + H2O <=> Benzoate + Glycine  (cytosol)
   Genes: ABAYE3086

5. GCN5
   CoA + Phenylacetylglycine <=> Glycine + Phenylacetyl-CoA  (cytosol)
   Genes: ABAYE0497 or ABAYE0625 or ABAYE1513 or ABAYE1675 or ABAYE1715 or ABAYE2153 or ABAYE2367 or ABAYE2457 or ABAYE2483 or ABAYE3572 or ABAYE3588 or ABAYE3697

6. Phenylacetate-CoA ligase, EC 6.2.1.30
   ATP C10H12N5O13P3 + CoA + Phenylacetic acid <=> AMP C10H12N5O7P + Phenylacetyl-CoA + Diphosphate  (cytosol)
   Genes: ABAYE2366

7. AOP
   L-Phenylalanine <=> 2 Phenylacetamide C8H9NO  (cytosol)
   Genes: ABAYE0619

8. Amidase, EC 3.5.1.11, 3.5.1.4
   H2O + 2 Phenylacetamide C8H9NO <=> Ammonium + Phenylacetic acid  (cytosol)
   Genes: ABAYE1700 or ABAYE2422

9. Aldehyde dehydrogenase (phenylacetaldehyde, NAD), EC 1.2.1.39, 1.2.1.5
   H2O + NAD+ + Phenylacetaldehyde <=> 2 H+ + NADH + Phenylacetic acid  (cytosol)
   Genes: ABAYE1712

10. CAOPTT
   O2 + Phenethylamine <=> Hydrogen peroxide + Ammonium + Phenylacetaldehyde  (cytosol)
   Genes: tynA [ABAYE1710]

11. D Amino acid dehydrogenase  phe D
   FAD + H2O + D-phenylalanine => FADH2 + Ammonium + Phenylpyruvate  (cytosol)

Subsystem: Phenylalanine metabolism